Riboflavin metabolism in Ralstonia pickettii 12J
Subsystem of KBase model GCF_000020205.1, a genome-scale metabolic model of Ralstonia pickettii 12J. It holds 9 reactions and 6 genes.
The model file names no subsystems; reactions are grouped by the subsystem or pathway that their identifiers have in BiGG, VMH, KEGG or MetaCyc, so a group may be only a fragment of its pathway.

1. D-ribulose 5-phosphate formate-lyase (L-3,4-dihydroxybutan-2-one 4-phosphate-forming), EC 4.1.99.12
   D-Ribulose5-phosphate → Formate + H+ + 3-4-dihydroxy-2-butanone4-phosphate  (cytosol)
   Genes: RPIC_RS03235 and RPIC_RS20750

2. 5-amino-6-(D-ribitylamino)uracil butanedionetransferase, EC 2.5.1.78
   4--1-D-Ribitylamino-5-aminouracil + 3-4-dihydroxy-2-butanone4-phosphate ⇌ 2 H2O + Phosphate + H+ + 6-7-Dimethyl-8--1-D-ribityllumazine  (cytosol)
   Genes: RPIC_RS03230

3. 6,7-Dimethyl-8-(1-D-ribityl)lumazine:6,7-dimethyl-8-(1-D-ribityl)lumazine 2,3-butanediyltransferase, EC 2.5.1.9
   H+ + 2 6-7-Dimethyl-8--1-D-ribityllumazine → Riboflavin + 4--1-D-Ribitylamino-5-aminouracil  (cytosol)
   Genes: RPIC_RS03240

4. ATP:riboflavin 5'-phosphotransferase, EC 2.7.1.26
   ATP + Riboflavin ⇌ ADP + FMN + H+  (cytosol)
   Genes: RPIC_RS13425

5. ATP:FMN adenylyltransferase, EC 2.7.7.2
   ATP + FMN → PPi + FAD  (cytosol)
   Genes: RPIC_RS13425

6. GTP 7,8-8,9-dihydrolase (diphosphate-forming), EC 3.5.4.25
   3 H2O + GTP → PPi + Formate + 3 H+ + 2,5-Diamino-6-(5'-phosphoribosylamino)-4-pyrimidineone  (cytosol)
   Genes: RPIC_RS03235

7. 2,5-Diamino-6-hydroxy-4-(5-phosphoribosylamino)-pyrimidine 2-aminohydrolase, EC 3.5.4.26
   H2O + H+ + 2,5-Diamino-6-(5'-phosphoribosylamino)-4-pyrimidineone → NH3 + 5-Amino-6--5-phosphoribosylaminouracil  (cytosol)
   Genes: RPIC_RS03245

8. 5-amino-6-(5-phosphoribitylamino)uracil:NADP+ 1'-oxidoreductase, EC 1.1.1.193
   NADP + 5-Amino-6--5-phosphoribitylaminouracil ⇌ NADPH + H+ + 5-Amino-6--5-phosphoribosylaminouracil  (cytosol)
   Genes: RPIC_RS03245

9. pyrimidine phosphatase, EC 3.1.3.-, 3.1.3.104
   H2O + 5-Amino-6--5-phosphoribitylaminouracil → Phosphate + 4--1-D-Ribitylamino-5-aminouracil  (cytosol)